# Protein processing in endoplasmic reticulum - Amycolatopsis sp. CA-230715
KEGG pathway amyz04141
Organism: Amycolatopsis sp. CA-230715 (Prokaryotes > Bacteria > Actinomycetota > Amycolatopsis)
Derived from the reference map by orthology, which does not show that the pathway is active here.
Only part of this genome's gene assignments is listed here.
Class: Genetic Information Processing > Folding, sorting and degradation

Genes
- htpG (HUW46_05845): molecular chaperone HtpG [K04079]
